Cardiolipin Biosynthesis CL(8:0/13:0/a-13:0/a-25:0) (SMP0228669)

Organism: Homo sapiens
Category: Metabolite Pathway / Metabolic

Description:
Cardiolipin (CL) is an important component of the inner mitochondrial membrane where it constitutes about 20% of the total lipid composition. It is essential for the optimal function of numerous enzymes that are involved in mitochondrial energy metabolism (Wikipedia). Cardiolipin biosynthesis occurs mainly in the mitochondria, but there also exists an alternative synthesis route for CDP-diacylglycerol that takes place in the endoplasmic reticulum. This second route may supplement this pathway. All membrane-localized enzymes are coloured dark green in the image. First, dihydroxyacetone phosphate (or glycerone phosphate) from glycolysis is used by the cytosolic enzyme glycerol-3-phosphate dehydrogenase [NAD(+)] to synthesize sn-glycerol 3-phosphate. Second, the mitochondrial outer membrane enzyme glycerol-3-phosphate acyltransferase esterifies an acyl-group to the sn-1 position of sn-glycerol 3-phosphate to form 1-acyl-sn-glycerol 3-phosphate (lysophosphatidic acid or LPA). Third, the enzyme 1-acyl-sn-glycerol-3-phosphate acyltransferase converts LPA into phosphatidic acid (PA or 1,2-diacyl-sn-glycerol 3-phosphate) by esterifying an acyl-group to the sn-2 position of the glycerol backbone. PA is then transferred to the inner mitochondrial membrane to continue cardiolipin synthesis. Fourth, magnesium-dependent phosphatidate cytidylyltransferase catalyzes the conversion of PA into CDP-diacylglycerol. Fifth, CDP-diacylglycerol--glycerol-3-phosphate 3-phosphatidyltransferase synthesizes phosphatidylglycerophosphate (PGP). Sixth, phosphatidylglycerophosphatase and protein-tyrosine phosphatase dephosphorylates PGP to form phosphatidylglycerol (PG). Last, cardiolipin synthase catalyzes the synthesis of cardiolipin by transferring a phosphatidyl group from a second CDP-diacylglycerol to PG. It requires a divalent metal cation cofactor.

Proteins:
Glycerol-3-phosphate dehydrogenase [NAD(+)], cytoplasmic (GPD1, P21695); 1-Acyl-sn-glycerol-3-phosphate acyltransferase epsilon (AGPAT5, Q9NUQ2); Phosphatidate cytidylyltransferase 2 (CDS2, O95674); CDP-diacylglycerol--glycerol-3-phosphate 3-phosphatidyltransferase, mitochondrial (PGS1, Q32NB8); Phosphatidylglycerophosphatase and protein-tyrosine phosphatase 1 (PTPMT1, Q8WUK0); Cardiolipin synthase (CRLS1, Q9UJA2); Glycerol-3-phosphate acyltransferase

Genes in the diagram:
GPAM

Metabolites:
CDP-DG(a-13:0/a-25:0); Coenzyme A; Cytidine monophosphate; Cytidine triphosphate; Dihydroxyacetone phosphate; Glycerol 3-phosphate; Hydrogen Ion; LysoPA(8:0/0:0); NAD; NADH; Octanoyl-CoA; PA(8:0/13:0); PG(16:0/16:0); Phosphate; Pyrophosphate; Tridecanoyl-CoA; Water

Reactions among these elements:
1. Dihydroxyacetone phosphate + NADH => Glycerol 3-phosphate + NAD; enzyme: Glycerol-3-phosphate dehydrogenase [NAD(+)], cytoplasmic (GPD1)
2. Octanoyl-CoA + Glycerol 3-phosphate => Coenzyme A + LysoPA(8:0/0:0); enzyme: Glycerol-3-phosphate acyltransferase (GPAM)
3. LysoPA(8:0/0:0) + Tridecanoyl-CoA => Coenzyme A + PA(8:0/13:0); enzyme: 1-Acyl-sn-glycerol-3-phosphate acyltransferase epsilon

References:
PMID 16678169, PMID 21173190, PMID 22409430, PMID 16460752, PMID 24549054, PMID 7772607, PMID 14702039, PMID 17974005